AGORA2 Acinetobacter baumannii OIFC109, a genome-scale metabolic model of Acinetobacter baumannii OIFC109: subsystems with one or two reactions

1. Salicylate hydroxylase (EC 1.14.13.1)
   1-Hydroxy-2-naphthoate + 2 proton + Nicotinamide adenine dinucleotide - reduced + O2 → 1,2-Naphthalenediol + Carbon dioxide + Water + Nicotinamide adenine dinucleotide  (cytosol)
   Genes: ACIN5109_RS17540 or ACIN5109_RS14130
2. salicylate,NADH:oxygen oxidoreductase (1-hydroxylating, decarboxylating), EC 1.14.13.1
   proton + Nicotinamide adenine dinucleotide - reduced + O2 + Salicylic acid, o-Hydroxybenzoic acid → Catechol + Carbon dioxide + Water + Nicotinamide adenine dinucleotide  (cytosol)
   Genes: ACIN5109_RS17540 or ACIN5109_RS14130
Subsystem: Polycyclic aromatic hydrocarbon degradation

1. 3-Hydroxypropionyl-CoA hydro-lyase
   3-hydroxypropanoyl-CoA(4-) ⇌ Water + acryloyl-CoA(4-)  (cytosol)
   Genes: ACIN5109_RS22675 or ACIN5109_RS05845 or ACIN5109_RS19715 or ACIN5109_RS15320 or ACIN5109_RS21070 or ACIN5109_RS08945
Subsystem: Carbon fixation pathways in prokaryotes

1. 4-Nitrophenyl phosphate phosphohydrolase, EC 3.1.3.1, 3.1.3.2, 3.1.3.41
   4-nitrophenyl phosphate(2-) + Water → proton + hydrogenphosphate + 4-Hydroxynitrobenzene, p-Nitrophenol  (cytosol)
   Genes: ACIN5109_RS20490
Subsystem: Aminobenzoate degradation

1. 2 aminoethylphosphonate pyruvate transaminase, EC 2.6.1.37
   (2-Aminoethyl)phosphonate + Pyruvate → L-alanine + Phosphonoacetaldehyde  (cytosol)
   Genes: ACIN5109_RS05870
Subsystem: Phosphonate and phosphinate metabolism

1. Glucose-1-Phosphate Thymidylyltransferase, EC 2.7.7.24
   dTTP + D-Glucose 1-phosphate + proton → dTDP-glucose(2-) + Diphosphate  (cytosol)
2. DTDPglucose 4, 6-Dehydratase, EC 4.2.1.46
   dTDP-glucose(2-) → dTDP-4-dehydro-6-deoxy-alpha-D-glucose(2-) + Water  (cytosol)
Subsystem: Nucleotide sugar metabolism

1. UTP-Glucose-1-Phosphate Uridylyltransferase, EC 2.7.7.9
   D-Glucose 1-phosphate + proton + UTP ⇌ Diphosphate + UDPglucose  (cytosol)
   Genes: ACIN5109_RS15140
2. UDPglucose 4-Epimerase, EC 5.1.3.2
   UDPglucose ⇌ UDP-D-galactose(2-)  (cytosol)
   Genes: ACIN5109_RS16305 or ACIN5109_RS15095
Subsystem: Galactose metabolism

1. glutamyl-tRNA reductase, EC 1.2.1.70
   L-Glutamyl-tRNA(Glu) + proton + Nicotinamide adenine dinucleotide phosphate - reduced → L-Glutamate 1-semialdehyde + Nicotinamide adenine dinucleotide phosphate + tRNA (Glu)  (cytosol)
   Genes: ACIN5109_RS22110
2. Glutamyl-tRNA synthetase, EC 6.1.1.17
   ATP + L-glutamate + tRNA (Glu) → AMP + L-Glutamyl-tRNA(Glu) + Diphosphate  (cytosol)
   Genes: ACIN5109_RS13405
Subsystem: tRNA Charging

1. Carboxylic Acid Dissociation, EC 4.2.1.1
   Carbon dioxide + Water ⇌ proton + Bicarbonate  (cytosol)
   Genes: ACIN5109_RS22890 or ACIN5109_RS13495
Subsystem: Miscellaneous

1. isochorismatase, EC 3.3.2.1
   Water + Isochorismate → 2,3-Dihydro-2,3-dihydroxybenzoate + Pyruvate  (cytosol)
   Genes: ACIN5109_RS13885
Subsystem: Biosynthesis of siderophore group nonribosomal peptides

1. Indole-3-pyruvate decarboxylase, EC 4.1.1.43, 4.1.1.74
   proton + Indolepyruvate ⇌ Carbon dioxide + indol-3-ylacetaldehyde  (cytosol)
   Genes: ACIN5109_RS08485
Subsystem: Transport, extracellular

1. phosphonoacetaldehyde hydrolase, EC 3.11.1.1
   Water + Phosphonoacetaldehyde → Acetaldehyde + hydrogenphosphate  (cytosol)
   Genes: ACIN5109_RS05865
Subsystem: Aminophosphonate metabolism

1. Inorganic Diphosphatase, EC 3.6.1.1
   Water + Diphosphate → proton + 2 hydrogenphosphate  (cytosol)
   Genes: ACIN5109_RS19275
Subsystem: Oxidative phosphorylation

1. alpha,alpha-trehalose-phosphate synthase (UDP-forming), EC 2.4.1.15
   D-Glucose 6-phosphate + UDPglucose → proton + alpha,alpha-Trehalose 6-phosphate + UDP  (cytosol)
   Genes: ACIN5109_RS21950
2. trehalose-phosphatase, EC 3.1.3.12
   Water + alpha,alpha-Trehalose 6-phosphate → hydrogenphosphate + Trehalose  (cytosol)
   Genes: ACIN5109_RS21955
Subsystem: Starch and sucrose metabolism